Path2Models BMID000000142774: Glycine, serine and threonine metabolism
Organism: Flexibacter litoralis (strain ATCC 23117 / DSM 6794 / NBRC 15988 / NCIMB 1366 / Sio-4)
24 reactions and 29 genes.
The model assigns no subsystems; reactions are grouped by the KEGG pathway of their KEGG reaction, so a group may be only a fragment of its pathway. Arrows are two-way because the pipeline did not curate directions.

- H2O + L-cystathionine dizwitterion ⇌ homocysteine zwitterion + L-serine in the intracellular. L-serine hydro-lyase (adding homocysteine; L-cystathionine-forming) (EC 4.2.1.22), encoded by Fleli_2924.
- homocysteine zwitterion + betaine ⇌ N,N-dimethylglycine zwitterion + L-methionine zwitterion in the intracellular. Trimethylaminoacetate:L-homosysteine S-methyltransferase (EC 2.1.1.5), encoded by Fleli_2323.
- (6R)-5,10-methylenetetrahydrofolate + H2O + glycine ⇌ L-serine + (6S)-5,6,7,8-tetrahydrofolate in the intracellular. 5,10-Methylenetetrahydrofolate:glycine hydroxymethyltransferase (EC 2.1.2.1), encoded by Fleli_1473 or Fleli_3525.
- NH4(+) + pyruvate ⇌ L-serine in the intracellular. L-serine ammonia-lyase (EC 4.2.1.13, 4.3.1.15, 4.3.1.17, 4.3.1.19), encoded by Fleli_2121 or Fleli_3276 or Fleli_1424.
- H(+) + CMP + 3-sn-phosphatidyl-L-serine ⇌ a CDP-diacylglycerol + L-serine in the intracellular. CDP-diacylglycerol:L-serine 3-phosphatidyltransferase (EC 2.7.8.8), encoded by Fleli_2045.
- H2O + D-glyceraldehyde 3-phosphate + L-tryptophan zwitterion ⇌ L-serine + (1S,2R)-1-C-(indol-3-yl)glycerol 3-phosphate(2-) in the intracellular. L-serine hydro-lyase [adding 1-C-(indol-3-yl)glycerol 3-phosphate; L-tryptophan and glyceraldehyde-3-phosphate-forming] (EC 4.2.1.20), encoded by Fleli_2012 or Fleli_2985.
- H2O + L-cysteine zwitterion ⇌ H(+) + L-serine + hydrogen sulfide in the intracellular. L-serine hydro-lyase (adding hydrogen sulfide, L-cysteine-forming) (EC 4.2.1.22, 4.4.1.1), encoded by Fleli_2924.
- L-serine + glyoxylate ⇌ glycine + 3-hydroxypyruvate in the intracellular. L-Serine:glyoxylate aminotransferase (EC 2.6.1.45), encoded by Fleli_1473.
- glycine + acetaldehyde ⇌ L-allothreonine zwitterion in the intracellular. L-Allothreonine acetaldehyde-lyase (EC 4.1.2.48, 4.1.2.49, 4.1.2.5), encoded by Fleli_0110.
- glycine + acetaldehyde ⇌ L-threonine zwitterion in the intracellular. L-threonine acetaldehyde-lyase (glycine-forming) (EC 4.1.2.48, 4.1.2.5), encoded by Fleli_0110.
- NH4(+) + 2-oxobutanoate ⇌ L-threonine zwitterion in the intracellular. L-threonine ammonia-lyase (2-oxobutanoate-forming) (EC 4.3.1.19), encoded by Fleli_1424.
- O-phosphonato-L-homoserine(2-) + H2O ⇌ L-threonine zwitterion + phosphate in the intracellular. O-phospho-L-homoserine phosphate-lyase (adding water;L-threonine-forming) (EC 4.2.3.1, 4.2.99.2), encoded by Fleli_0739 or Fleli_1633.
- H(+) + CoA + L-2-amino-3-oxobutanoate ⇌ acetyl-CoA(4-) + glycine in the intracellular. Acetyl-CoA:glycine C-acetyltransferase (EC 2.3.1.29, 2.3.1.37), encoded by Fleli_0589 or Fleli_3976.
- CO(2) + S(8)-aminomethyldihydrolipoylprotein ⇌ glycine + lipoylprotein in the intracellular. glycine:lipoylprotein oxidoreductase (decarboxylating and acceptor-aminomethylating) (EC 1.4.4.2), encoded by Fleli_3480.
- H(+) + NADH(2-) + lipoylprotein ⇌ dihydrolipoylprotein + NAD(+) in the intracellular. dihydrolipoylprotein:NAD+ oxidoreductase (EC 1.8.1.4), encoded by Fleli_1910 or Fleli_3779.
- NH4(+) + dihydrolipoylprotein + (6R)-5,10-methylenetetrahydrofolate ⇌ (6S)-5,6,7,8-tetrahydrofolate + S(8)-aminomethyldihydrolipoylprotein in the intracellular. S-aminomethyldihydrolipoylprotein:(6S)-tetrahydrofolate aminomethyltransferase (ammonia-forming) (EC 2.1.2.10), encoded by Fleli_3525 or Fleli_1473.
- H(+) + NADH(2-) + 3-phospho-hydroxypyruvate ⇌ 3-phospho-D-glycerate + NAD(+) in the intracellular. 3-Phospho-D-glycerate:NAD+ 2-oxidoreductase (EC 1.1.1.95), encoded by Fleli_1408 or Fleli_2142.
- 3-phospho-D-glycerate ⇌ 2-phospho-D-glycerate in the intracellular. 2-Phospho-D-glycerate 2,3-phosphomutase (EC 5.4.2.1, 5.4.2.4), encoded by Fleli_3097 or Fleli_3145.
- H(+) + NADH(2-) + L-aspartate 4-semialdehyde ⇌ L-homoserine zwitterion + NAD(+) in the intracellular. L-Homoserine:NAD+ oxidoreductase (EC 1.1.1.3), encoded by Fleli_0893 or Fleli_3445.
- H(+) + O-phosphonato-L-homoserine(2-) + ADP ⇌ ATP + L-homoserine zwitterion in the intracellular. ATP:L-homoserine O-phosphotransferase (EC 2.7.1.39), encoded by Fleli_0894.
- H(+) + L-aspartate 4-semialdehyde + NADPH ⇌ L-homoserine zwitterion + NADP(+) in the intracellular. L-homoserine:NADP+ oxidoreductase (EC 1.1.1.3), encoded by Fleli_0893 or Fleli_3445.
- H(+) + 4-phosphonato-L-aspartic acid(2-) + NADPH ⇌ L-aspartate 4-semialdehyde + NADP(+) + phosphate in the intracellular. L-Aspartate-4-semialdehyde:NADP+ oxidoreductase (phosphorylating) (EC 1.2.1.11), encoded by Fleli_3983.
- ATP + L-aspartate(1-) ⇌ 4-phosphonato-L-aspartic acid(2-) + ADP in the intracellular. ATP:L-aspartate 4-phosphotransferase (EC 2.7.2.4), encoded by Fleli_0893 or Fleli_3024.
- 2-oxoglutarate + O-phospho-L-serine ⇌ 3-phospho-hydroxypyruvate + L-glutamate in the intracellular. 3-Phosphoserine:2-oxoglutarate aminotransferase (EC 2.6.1.52), encoded by Fleli_1926 or Fleli_3749.